Lactobacillus plantarum strain RI-266 (Tjmoutinho/Lactobacillus): Porphyrin and chlorophyll metabolism
Organism: Lactiplantibacillus plantarum
17 reactions and 4 genes.
The model file names no subsystems; reactions are grouped by the subsystem or pathway that their identifiers have in BiGG, VMH, KEGG or MetaCyc, so a group may be only a fragment of its pathway.

reaction | equation | compartment | EC | gene rule | PMID
rxn06937_c: L-Glutamate:tRNA(Glu) ligase (AMP-forming) | ATP + L-Glutamate + tRNA-Glu -> PPi + AMP + H+ + L-Glutamyl-tRNA-Glu | cytosol | 6.1.1.17, 6.1.1.24 | 1590_._371_._peg_._907 | -
rxn04052_c: precorrin-8X methylmutase | 2 H+ + Cobalt-precorrin 8 <-> Cobyrinate | cytosol | 5.4.1.2, 5.4.99.60 | 1590_._371_._peg_._77 | -
rxn03512_c: Precorrin 8X 11,12-methylmutase | 3 H+ + Precorrin 8 <-> Hydrogenobyrinate | cytosol | 5.4.1.2, 5.4.99.61 | 1590_._371_._peg_._77 | -
rxn00224_c: protoheme ferro-lyase (protoporphyrin-forming) | Protoporphyrin + Fe2+ <-> Heme + 2 H+ | cytosol | 4.99.1.1 | 1590_._371_._peg_._2958 | -
rxn05029_c: ATP:cobinamide Cobeta-adenosyltransferase | ATP + H+ + Cobinamide -> Triphosphate + Adenosyl cobinamide | cytosol | 2.5.1.17 | - | -
rxn03536_c: Adenosyl cobinamide kinase | ATP + Adenosyl cobinamide <-> ADP + H+ + Adenosyl cobinamide phosphate | cytosol | 2.7.1.156 | 1590_._371_._peg_._1573 | -
rxn04413_c: rxn04413 | GTP + Adenosyl cobinamide <-> GDP + H+ + Adenosyl cobinamide phosphate | cytosol | 2.7.1.156 | 1590_._371_._peg_._1573 | -
rxn03537_c: Adenosyl cobinamide phosphate guanyltransferase | GTP + Adenosyl cobinamide phosphate -> PPi + H+ + Adenosylcobinamide-GDP | cytosol | 2.7.7.62 | - | -
rxn03538_c: Adenosylcobalamin 5'-phosphate synthase | alpha-Ribazole + Adenosylcobinamide-GDP -> H+ + GMP + Calomide | cytosol | 2.7.8.26 | - | -
rxn02304_c: Protoporphyrinogen-IX:oxygen oxidoreductase | 6 H2O + 2 Protoporphyrin -> 3 O2 + 2 ProtoporphyrinogenIX | cytosol | 1.3.3.4 | - | -
rxn02303_c: Coproporphyrinogen:oxygen oxidoreductase(decarboxylating) | 2 H2O + 2 CO2 + ProtoporphyrinogenIX -> O2 + 2 H+ + CoproporphyrinogenIII | cytosol | 1.3.3.3 | - | -
rxn02288_c: Uroporphyrinogen-III carboxy-lyase | 4 CO2 + CoproporphyrinogenIII -> 4 H+ + UroporphyrinogenIII | cytosol | 4.1.1.37 | - | -
rxn02287_c: S-Adenosyl-L-methionine:uroporphyrin-III C-methyltransferase | 2 S-Adenosyl-L-methionine + UroporphyrinogenIII -> 2 S-Adenosyl-homocysteine + H+ + Precorrin 2 | cytosol | 2.1.1.107 | - | -
rxn02774_c: S-Adenosyl-L-methionine:uroporphyrin-III C-methyltransferase | NAD + Precorrin 2 -> NADH + 2 H+ + Sirohydrochlorin | cytosol | 1.3.1.76 | - | -
rxn02056_c: S-Adenosyl-L-methionine:uroporphyrin-III C-methyltransferase | Sirohydrochlorin + Fe2+ -> 2 H+ + Siroheme | cytosol | 4.99.1.4 | - | -
rxn02897_c: Nicotinate-nucleotide:dimethylbenzimidazole phospho-D-ribosyltransferase | Nicotinate ribonucleotide + Dimethylbenzimidazole -> H+ + Niacin + alpha-Ribazole 5'-phosphate | cytosol | 2.4.2.21 | - | -
rxn03150_c: alpha-ribazole 5-phosphate phosphatase | H2O + alpha-Ribazole 5'-phosphate -> Phosphate + alpha-Ribazole | cytosol | 3.1.3.73 | - | -

Genes: 1590_._371_._peg_._907, 1590_._371_._peg_._1573, 1590_._371_._peg_._77, 1590_._371_._peg_._2958